Pathway: Inositol phosphate metabolism - Xanthomonas citri pv. citri MN10
KEGG pathway xcw00562
Organism: Xanthomonas citri pv. citri MN10 (Prokaryotes > Bacteria > other Gammaproteobacteria > Xanthomonas)
The steps and any description are KEGG's general ones. This genome's genes are matched to them by orthology.
Class: Metabolism > Carbohydrate metabolism

Reactions:
- 1D-myo-Inositol 3-phosphate => myo-Inositol. 1D-myo-Inositol 3-phosphate + H2O <=> myo-Inositol + Orthophosphate (R01187, EC 3.1.3.25). Catalysed by myo-inositol-1(or 4)-monophosphatase: J162_02546.
- 1-Phosphatidyl-D-myo-inositol => Inositol 1-phosphate. 1-Phosphatidyl-D-myo-inositol + H2O <=> Inositol 1-phosphate + 1,2-Diacyl-sn-glycerol (R03332, EC 3.1.4.3). Catalysed by phospholipase C: J162_03321, J162_01146.
- Inositol 1-phosphate => myo-Inositol. Inositol 1-phosphate + H2O <=> myo-Inositol + Orthophosphate (R01185, EC 3.1.3.25). Catalysed by myo-inositol-1(or 4)-monophosphatase: J162_02546.
- 3-Oxopropanoate => Acetyl-CoA. 3-Oxopropanoate + CoA + NAD+ <=> Acetyl-CoA + CO2 + NADH + H+ (R00705, EC 1.2.1.18, 1.2.1.27). Catalysed by malonate-semialdehyde dehydrogenase (acetylating) / methylmalonate-semialdehyde dehydrogenase: J162_01452.
- 3-Oxopropanoate => Acetyl-CoA. 3-Oxopropanoate + CoA + NADP+ <=> Acetyl-CoA + CO2 + NADPH + H+ (R00706, EC 1.2.1.18). Catalysed by malonate-semialdehyde dehydrogenase (acetylating) / methylmalonate-semialdehyde dehydrogenase: J162_01452.
- Glycerone phosphate => D-Glyceraldehyde 3-phosphate. D-Glyceraldehyde 3-phosphate <=> Glycerone phosphate (R01015, EC 5.3.1.1). Catalysed by triosephosphate isomerase (TIM): J162_02873.
- myo-Inositol 4-phosphate => myo-Inositol. myo-Inositol 4-phosphate + H2O <=> myo-Inositol + Orthophosphate (R01186, EC 3.1.3.25). Catalysed by myo-inositol-1(or 4)-monophosphatase: J162_02546.
- Phytic acid => D-myo-Inositol 1,2,4,5,6-pentakisphosphate. Phytic acid + H2O <=> D-myo-Inositol 1,2,4,5,6-pentakisphosphate + Orthophosphate (R03371, EC 3.1.3.8). Catalysed by 3-phytase: J162_02685.
- Phytic acid => Inositol 1,2,3,5,6-pentakisphosphate. Phytic acid + H2O <=> Inositol 1,2,3,5,6-pentakisphosphate + Orthophosphate (R03372, EC 3.1.3.26). Catalysed by 4-phytase / acid phosphatase: J162_04266, J162_00934, J162_00674.
